Cysteine and methionine metabolism in Ligilactobacillus murinus
Subsystem of Lactobacillus murinus strain KM-1 (Tjmoutinho/Lactobacillus), a genome-scale metabolic model of Ligilactobacillus murinus. It holds 8 reactions and 8 genes.
The model file names no subsystems; reactions are grouped by the subsystem or pathway that their identifiers have in BiGG, VMH, KEGG or MetaCyc, so a group may be only a fragment of its pathway.

- H2O + 5-Methylthioadenosine <=> Adenine + 5-Methylthio-D-ribose in the cytosol. Methylthioadenosine methylthioribohydrolase (EC 3.2.2.16, 3.2.2.9), encoded by 1622_._16_._peg_._198 and 1622_._16_._peg_._198.
- H2O + S-Adenosyl-homocysteine <=> Adenine + S-Ribosylhomocysteine in the cytosol. S-Adenosyl-L-homocysteine homocysteinylribohydrolase (EC 3.2.2.9), encoded by 1622_._16_._peg_._198 and 1622_._16_._peg_._198.
- NAD + 3-Mercaptolactate <=> NADH + H+ + Mercaptopyruvate in the cytosol. 3-Mercaptolactate:NAD+ oxidoreductase (EC 1.1.1.27), encoded by 1622_._16_._peg_._1652 or 1622_._16_._peg_._2187.
- Succinyl-CoA + L-Homoserine => CoA + O-Succinyl-L-homoserine in the cytosol. Succinyl-CoA:L-homoserine O-succinyltransferase (EC 2.3.1.46), encoded by 1622_._16_._peg_._241.
- S-Adenosyl-L-methionine + Homocysteine => S-Adenosyl-homocysteine + L-Methionine + H+ in the cytosol. S-Adenosyl-L-methionine:L-homocysteine S-methyltransferase (EC 2.1.1.10), encoded by 1622_._16_._peg_._422.
- H2O + ATP + L-Methionine => Phosphate + PPi + S-Adenosyl-L-methionine + H+ in the cytosol. ATP:L-methionine S-adenosyltransferase (EC 2.5.1.6), encoded by 1622_._16_._peg_._1070.
- H2S + O-Acetyl-L-serine => Acetate + L-Cysteine in the cytosol. O3-acetyl-L-serine:hydrogen-sulfide 2-amino-2-carboxyethyltransferase (EC 2.5.1.47, 2.5.1.65), encoded by 1622_._16_._peg_._242.
- H2O + L-Cysteine => NH3 + Pyruvate + H+ + H2S in the cytosol. L-Cysteine hydrogen-sulfide-lyase (deaminating; pyruvate-forming) (EC 4.1.99.1, 4.4.1.1, 4.4.1.28), encoded by 1622_._16_._peg_._1888.